One subsystem of eciSM966 (ecModels, model), a genome-scale metabolic model of an organism that the file does not name: 26 reactions and 11 genes.

reaction | equation | compartment | EC | gene rule | PMID
2-hexaprenyl-6-methoxyphenol[m]+oxygen[m]=> 2-hexaprenyl-6-methoxy-1,4-benzoquinone[m]+H2O[m] (No1) | 2-hexaprenyl-6-methoxyphenol [mitochondrion] + oxygen [mitochondrion] + 1.4029e-05 prot_W0T2F2 [cytoplasm] -> 2-hexaprenyl-6-methoxy-1,4-benzoquinone [mitochondrion] + H2O [mitochondrion] | several | - | COQ6 | -
2-hexaprenyl-6-methoxy-3-methyl-1,4-benzoquinone[m]+H+[m]+NADPH[m]+oxygen[m]=> 2-hexaprenyl-5-hydroxy-6-methoxy-3-methyl-1,4-benzoquinone[m]+H2O[m]+NADP(+)[m] (No1) | 2-hexaprenyl-6-methoxy-3-methyl-1,4-benzoquinone [mitochondrion] + H+ [mitochondrion] + NADPH [mitochondrion] + oxygen [mitochondrion] + 0.00022222 prot_W0T8B8 [cytoplasm] -> 2-hexaprenyl-5-hydroxy-6-methoxy-3-methyl-1,4-benzoquinone [mitochondrion] + H2O [mitochondrion] + NADP(+) [mitochondrion] | several | - | COQ7 | -
4-hydroxybenzoate[m]+hexaprenyl diphosphate[m]=>3-hexaprenyl-4-hydroxybenzoic acid[m]+diphosphate[m] (No1) | 4-hydroxybenzoate [mitochondrion] + hexaprenyl diphosphate [mitochondrion] + 0.036619 prot_W0T503 [cytoplasm] -> 3-hexaprenyl-4-hydroxybenzoic acid [mitochondrion] + diphosphate [mitochondrion] + 2 H+ [mitochondrion] | several | - | COQ2 | -
solanesyl-diphosphate:4-hydroxybenzoate nonaprenyltransferase (No1) | 4-hydroxybenzoate [mitochondrion] + nonaprenyl diphosphate [mitochondrion] + 0.036619 prot_W0T503 [cytoplasm] -> diphosphate [mitochondrion] + 2 H+ [mitochondrion] + nonaprenyl 4-hydroxybenzoate [mitochondrion] | several | - | COQ2 | -
4-hydroxybenzoate[m]+all-trans-polyprenyl diphosphate[m] => 4-hydroxy-3-polyprenylbenzoate[m]+diphosphate[m] (No1) | 4-hydroxybenzoate [mitochondrion] + all-trans-polyprenyl diphosphate [mitochondrion] + 0.036619 prot_W0T503 [cytoplasm] -> 4-hydroxy-3-polyprenylbenzoate [mitochondrion] + diphosphate [mitochondrion] + 2 H+ [mitochondrion] | several | - | COQ2 | -
H+[m]+menaquinone[m]+NADH[m]<=>menaquinol[m]+NAD[m] | H+ + menaquinone + NADH -> menaquinol + NAD | mitochondrion | 1.6.5.2 | KLMA_10429 or NDE1 or NDI1 | -
H+[m]+menaquinone[m]+NADH[m]<=>menaquinol[m]+NAD[m] (reversible) | menaquinol + NAD -> H+ + menaquinone + NADH | mitochondrion | 1.6.5.2 | KLMA_10429 or NDE1 or NDI1 | -
H+[m]+NADH[m]+phylloquinone[m]<=>NAD[m]+phylloquinol[m] | H+ + NADH + phylloquinone -> NAD + phylloquinol | mitochondrion | 1.6.5.- | KLMA_10429 or NDE1 or NDI1 | -
H+[m]+NADH[m]+phylloquinone[m]<=>NAD[m]+phylloquinol[m] (reversible) | NAD + phylloquinol -> H+ + NADH + phylloquinone | mitochondrion | 1.6.5.- | KLMA_10429 or NDE1 or NDI1 | -
L-tyrosine:2-oxoglutarate aminotransferase (arm) | 2-oxoglutarate + L-tyrosine -> pmet_r_1040 | cytoplasm | - | AAT1 or AAT2 or ARO8 or ARO8 | -
L-tyrosine:2-oxoglutarate aminotransferase (No1) | 8.6266e-07 prot_W0T718 + pmet_r_1040 -> 3-(4-hydroxyphenyl)pyruvate + L-glutamate | cytoplasm | - | AAT1 | -
L-tyrosine:2-oxoglutarate aminotransferase (reversible) (arm) | 3-(4-hydroxyphenyl)pyruvate + L-glutamate -> pmet_r_1040_REV | cytoplasm | - | AAT1 or AAT2 or ARO8 or ARO8 | -
L-tyrosine:2-oxoglutarate aminotransferase (reversible) (No1) | 4.1459e-07 prot_W0T718 + pmet_r_1040_REV -> 2-oxoglutarate + L-tyrosine | cytoplasm | - | AAT1 | -
L-tyrosine:2-oxoglutarate aminotransferase (reversible) (No2) | 4.1459e-07 prot_W0T8Z5 + pmet_r_1040_REV -> 2-oxoglutarate + L-tyrosine | cytoplasm | - | AAT2 | -
L-tyrosine:2-oxoglutarate aminotransferase (reversible) (No3) | 2.3148e-07 prot_W0T517 + pmet_r_1040_REV -> 2-oxoglutarate + L-tyrosine | cytoplasm | - | ARO8 | -
L-tyrosine:2-oxoglutarate aminotransferase (reversible) (No4) | 4.1459e-07 prot_W0TBP5 + pmet_r_1040_REV -> 2-oxoglutarate + L-tyrosine | cytoplasm | - | ARO8 | -
L-tyrosine:2-oxoglutarate aminotransferase (No2) | 8.6266e-07 prot_W0T8Z5 + pmet_r_1040 -> 3-(4-hydroxyphenyl)pyruvate + L-glutamate | cytoplasm | - | AAT2 | -
L-tyrosine:2-oxoglutarate aminotransferase (No3) | 5.5556e-07 prot_W0T517 + pmet_r_1040 -> 3-(4-hydroxyphenyl)pyruvate + L-glutamate | cytoplasm | - | ARO8 | -
L-tyrosine:2-oxoglutarate aminotransferase (No4) | 5.5556e-07 prot_W0TBP5 + pmet_r_1040 -> 3-(4-hydroxyphenyl)pyruvate + L-glutamate | cytoplasm | - | ARO8 | -
2-polyprenyl-6-hydroxyphenol[m]+S-adenosyl-L-methionine[m]<=>2-polyprenyl-6-methoxyphenol[m]+S-adenosyl-L-homocysteine[m] (No1) | 2-polyprenyl-6-hydroxyphenol [mitochondrion] + S-adenosyl-L-methionine [mitochondrion] + 3.9683e-05 prot_W0T302 [cytoplasm] -> 2-polyprenyl-6-methoxyphenol [mitochondrion] + H+ [mitochondrion] + S-adenosyl-L-homocysteine [mitochondrion] | several | - | COQ3 | -
2-polyprenyl-6-hydroxyphenol[m]+S-adenosyl-L-methionine[m]<=>2-polyprenyl-6-methoxyphenol[m]+S-adenosyl-L-homocysteine[m] (reversible) (No1) | 2-polyprenyl-6-methoxyphenol [mitochondrion] + H+ [mitochondrion] + S-adenosyl-L-homocysteine [mitochondrion] + 0.0011111 prot_W0T302 [cytoplasm] -> 2-polyprenyl-6-hydroxyphenol [mitochondrion] + S-adenosyl-L-methionine [mitochondrion] | several | - | COQ3 | -
3-polyprenyl-4,5-dihydroxybenzoate[m]+S-adenosyl-L-methionine[m] => 3-polyprenyl-4-hydroxy-5-methoxybenzoate[m]+S-adenosyl-L-homocysteine[m] (No1) | 3-polyprenyl-4,5-dihydroxybenzoate [mitochondrion] + S-adenosyl-L-methionine [mitochondrion] + 3.9683e-05 prot_W0T302 [cytoplasm] -> 3-polyprenyl-4-hydroxy-5-methoxybenzoate [mitochondrion] + H+ [mitochondrion] + S-adenosyl-L-homocysteine [mitochondrion] | several | - | COQ3 | -
2-polyprenyl-6-methoxy-1,4-benzoquinone[m]+S-adenosyl-L-methionine[m] => 2-polyprenyl-3-methyl-6-methoxy-1,4-benzoquinone[m]+S-adenosyl-L-homocysteine[m] (No1) | 2-polyprenyl-6-methoxy-1,4-benzoquinone [mitochondrion] + S-adenosyl-L-methionine [mitochondrion] + 3.9683e-05 prot_W0T570 [cytoplasm] -> 2-polyprenyl-3-methyl-6-methoxy-1,4-benzoquinone [mitochondrion] + H+ [mitochondrion] + S-adenosyl-L-homocysteine [mitochondrion] | several | - | COQ5 | -
2-polyprenyl-3-methyl-6-methoxy-1,4-benzoquinone[m]+H+[m]+NADPH[m]+oxygen[m] => 2-polyprenyl-3-methyl-5-hydroxy-6-methoxy-1,4-benzoquinone[m]+H2O[m]+NADP(+)[m] (No1) | 2-polyprenyl-3-methyl-6-methoxy-1,4-benzoquinone [mitochondrion] + H+ [mitochondrion] + NADPH [mitochondrion] + oxygen [mitochondrion] + 0.00022222 prot_W0T8B8 [cytoplasm] -> 2-polyprenyl-3-methyl-5-hydroxy-6-methoxy-1,4-benzoquinone [mitochondrion] + H2O [mitochondrion] + NADP(+) [mitochondrion] | several | - | COQ7 | -
2-polyprenyl-3-methyl-5-hydroxy-6-methoxy-1,4-benzoquinone[m]+S-adenosyl-L-methionine[m] => S-adenosyl-L-homocysteine[m]+ubiquinone-6[m] (No1) | 2-polyprenyl-3-methyl-5-hydroxy-6-methoxy-1,4-benzoquinone [mitochondrion] + S-adenosyl-L-methionine [mitochondrion] + 3.9683e-05 prot_W0T302 [cytoplasm] -> S-adenosyl-L-homocysteine [mitochondrion] + ubiquinone-6 [mitochondrion] | several | - | COQ3 | -
2-polyprenyl-6-methoxyphenol[m]+oxygen[m] => 2-polyprenyl-6-methoxy-1,4-benzoquinone[m]+H2O[m] (No1) | 2-polyprenyl-6-methoxyphenol [mitochondrion] + oxygen [mitochondrion] + 1.4029e-05 prot_W0T2F2 [cytoplasm] -> 2-polyprenyl-6-methoxy-1,4-benzoquinone [mitochondrion] + H2O [mitochondrion] | several | - | COQ6 | -

Genes: KLMA_10429, NDE1, NDI1, AAT1, AAT2, ARO8, COQ6, COQ7, COQ2, COQ3, COQ5

Subsystem: Ubiquinone and other terpenoid-quinone biosynthesis